Biosynthesis of steroids in Chlamydomonas reinhardtii
Subsystem of iCre1355_mixo (FarukEfe/McMasterU-iGEM-2025-Modelling), a genome-scale metabolic model of Chlamydomonas reinhardtii. It holds 53 reactions and 38 genes.

1. 1-deoxy-D-xylulose-5-phosphate synthase, EC 2.2.1.7
   Pyruvate + D-glyceraldehyde 3-phosphate + H+ → 1-Deoxy-D-xylulose 5-phosphate + CO2  (chloroplast)
   Genes: Cre07.g356350.t1.1

2. 1-deoxy-D-xylulose-5-phosphate reductoisomerase, EC 1.1.1.267
   1-Deoxy-D-xylulose 5-phosphate + Nicotinamide adenine dinucleotide phosphate - reduced + H+ ⇌ 2-C-Methyl-D-erythritol 4-phosphate + Nicotinamide adenine dinucleotide phosphate  (chloroplast)
   Genes: Cre12.g546050.t1.2

3. 2-C-methyl-D-erythritol 4-phosphate cytidylyltransferase, EC 2.7.7.60
   CTP + 2-C-Methyl-D-erythritol 4-phosphate ⇌ Diphosphate + 4-(Cytidine 5'-diphospho)-2-C-methyl-D-erythritol  (chloroplast)
   Genes: Cre16.g679669.t1.1

4. 4-(cytidine 5'-diphospho)-2-C-methyl-D-erythritol kinase, EC 2.7.1.148
   ATP + 4-(Cytidine 5'-diphospho)-2-C-methyl-D-erythritol → ADP + 2-Phospho-4-(cytidine 5'-diphospho)-2-C-methyl-D-erythritol + H+  (chloroplast)
   Genes: Cre02.g145050.t1.2

5. 2-C-methyl-D-erythritol 2,4-cyclodiphosphate synthase, EC 4.6.1.12
   2-Phospho-4-(cytidine 5'-diphospho)-2-C-methyl-D-erythritol ⇌ 2-C-Methyl-D-erythritol 2,4-cyclodiphosphate + CMP  (chloroplast)
   Genes: Cre12.g503550.t1.2

6. 4-hydroxy-3-methylbut-2-en-1-yl diphosphate synthase, EC 1.17.4.3
   2-C-Methyl-D-erythritol 2,4-cyclodiphosphate + Protein dithiol ⇌ 1-Hydroxy-2-methyl-2-butenyl 4-diphosphate + H2O + Protein disulfide + H+  (chloroplast)
   Genes: Cre12.g490350.t1.1

7. isopentenyl-diphosphate synthase, EC 1.17.1.2
   1-Hydroxy-2-methyl-2-butenyl 4-diphosphate + Nicotinamide adenine dinucleotide phosphate - reduced + H+ → Isopentenyl diphosphate + Nicotinamide adenine dinucleotide phosphate + H2O  (chloroplast)
   Genes: Cre08.g372950.t1.2

8. farnesyl pyrophosphate synthase, chloroplast, EC 2.5.1.10
   Geranyl diphosphate + Isopentenyl diphosphate → Diphosphate + trans,trans-Farnesyl diphosphate + H+  (chloroplast)
   Genes: Cre03.g207700.t1.1

9. geranylgeranyl diphosphate synthase
   trans,trans-Farnesyl diphosphate + Isopentenyl diphosphate → Diphosphate + Geranylgeranyl diphosphate + H+  (chloroplast)
   Genes: Cre12.g484200.t1.2 or Cre12.g511700.t1.2

10. geranylgeranyl diphosphate reductase, EC 1.3.1.83
   Geranylgeranyl diphosphate + 3 H+ + 3 Nicotinamide adenine dinucleotide phosphate - reduced ⇌ Phytyl diphosphate + 3 Nicotinamide adenine dinucleotide phosphate  (chloroplast)
   Genes: Cre01.g050950.t1.2

11. homogentisate phytyltransferase, EC 2.5.1.115
   Phytyl diphosphate + Homogentisate → 2-Methyl-6-phytylquinol + Diphosphate + CO2  (chloroplast)
   Genes: Cre06.g283750.t1.2 or Cre09.g414000.t1.2

12. 2-methyl-6-phytylquinol methyltransferase, EC 2.1.1.295
   2-Methyl-6-phytylquinol + S-Adenosyl-L-methionine ⇌ 2,3-Dimethyl-5-phytylquinol + S-Adenosyl-L-homocysteine + H+  (chloroplast)
   Genes: Cre14.g625450.t1.2 or Cre14.g625450.t2.1

13. tocopherol cyclase (gamma), EC 5.5.1.24
   2,3-Dimethyl-5-phytylquinol → gamma-Tocopherol  (chloroplast)
   Genes: Cre01.g013801.t1.2

14. gamma-tocopherol methyltransferase, EC 2.1.1.95
   S-Adenosyl-L-methionine + gamma-Tocopherol → S-Adenosyl-L-homocysteine + alpha-Tocopherol + H+  (chloroplast)
   Genes: Cre09.g393400.t1.2

15. tocopherol cyclase (delta), EC 5.5.1.24
   2-Methyl-6-phytylquinol → delta-Tocopherol  (chloroplast)
   Genes: Cre01.g013801.t1.2

16. delta-tocopherol methyltransferase, EC 2.1.1.95
   delta-Tocopherol + S-Adenosyl-L-methionine → beta-Tocopherol + S-Adenosyl-L-homocysteine + H+  (chloroplast)
   Genes: Cre09.g393400.t1.2

17. beta-tocopherol methyltransferase
   beta-Tocopherol + S-Adenosyl-L-methionine → alpha-Tocopherol + S-Adenosyl-L-homocysteine + H+  (chloroplast)

18. geranyl pyrophosphate synthase, chloroplast, EC 2.5.1.1
   Dimethylallyl diphosphate + Isopentenyl diphosphate → Diphosphate + Geranyl diphosphate + H+  (chloroplast)
   Genes: Cre12.g484200.t1.2 or Cre12.g511700.t1.2

19. isopentenyl-diphosphate Delta-isomerase, chloroplast, EC 5.3.3.2
   Isopentenyl diphosphate → Dimethylallyl diphosphate  (chloroplast)
   Genes: Cre11.g467544.t1.1

20. dimethylallyl-diphosphate synthase, EC 1.17.1.2
   1-Hydroxy-2-methyl-2-butenyl 4-diphosphate + Nicotinamide adenine dinucleotide phosphate - reduced + H+ → Dimethylallyl diphosphate + Nicotinamide adenine dinucleotide phosphate + H2O  (chloroplast)
   Genes: Cre08.g372950.t1.2

21. isopentenyl-diphosphate Delta-isomerase
   Isopentenyl diphosphate → Dimethylallyl diphosphate  (cytosol)
   Genes: Cre08.g381800.t1.1 or Cre11.g467544.t1.1

22. geranyl pyrophosphate synthase
   Dimethylallyl diphosphate + Isopentenyl diphosphate → Diphosphate + Geranyl diphosphate  (cytosol)
   Genes: Cre12.g484200.t1.2 or Cre12.g511700.t1.2

23. farnesyl pyrophosphate synthase
   Geranyl diphosphate + Isopentenyl diphosphate → Diphosphate + trans,trans-Farnesyl diphosphate  (cytosol)
   Genes: Cre03.g207700.t1.1

24. presqualene-diphosphate synthase, EC 2.5.1.103, 2.5.1.21, 2.5.1.96
   2 trans,trans-Farnesyl diphosphate → Diphosphate + Presqualene diphosphate  (cytosol)
   Genes: Cre03.g175250.t1.2 or Cre03.g175250.t2.1

25. squalene synthase, EC 1.3.1.96, 2.5.1.21
   Presqualene diphosphate + Nicotinamide adenine dinucleotide phosphate - reduced + H+ → Diphosphate + Squalene + Nicotinamide adenine dinucleotide phosphate  (cytosol)
   Genes: Cre03.g175250.t1.2 or Cre03.g175250.t2.1

26. squalene monooxygenase, EC 1.14.13.132, 1.14.14.17, 1.14.99.7
   Squalene + Nicotinamide adenine dinucleotide phosphate - reduced + O2 + H+ ⇌ (S)-Squalene-2,3-epoxide + Nicotinamide adenine dinucleotide phosphate + H2O  (cytosol)
   Genes: Cre17.g734644.t1.1

27. cycloartenol synthase, EC 5.4.99.8
   (S)-Squalene-2,3-epoxide ⇌ Cycloartenol  (cytosol)
   Genes: Cre01.g011100.t1.2 or Cre01.g011100.t2.1

28. cycloartenol 24-C-methyltransferase, EC 2.1.1.142, 2.1.1.41
   Cycloartenol + S-Adenosyl-L-methionine ⇌ 24-Methylenecycloartanol + S-Adenosyl-L-homocysteine + H+  (cytosol)
   Genes: Cre12.g503650.t1.2

29. cycloeucalenol synthase
   24-Methylenecycloartanol + Nicotinamide adenine dinucleotide phosphate - reduced + 2 O2 + 2 H+ ⇌ Cycloeucalenol + Formate + Nicotinamide adenine dinucleotide phosphate + 2 H2O  (cytosol)

30. cycloeucalenol cycloisomerase, EC 5.5.1.9
   Cycloeucalenol ⇌ Obtusifoliol  (cytosol)
   Genes: Cre16.g657300.t1.2

31. obtusifoliol,NADPH:oxygen oxidoreductase (14-methyl cleaving), EC 1.14.13.70
   Obtusifoliol + 3 O2 + 3 Nicotinamide adenine dinucleotide phosphate - reduced + 2 H+ → 4alpha-Methyl-5alpha-ergosta-8,14,24(28)-trien-3beta-ol + Formate + 3 Nicotinamide adenine dinucleotide phosphate + 4 H2O  (cytosol)
   Genes: Cre02.g092350.t1.2

32. 4alpha-methylzymosterol demethylase
   4alpha-Methylzymosterol + Nicotinamide adenine dinucleotide phosphate - reduced + 2 O2 + 2 H+ ⇌ Zymosterol + Formate + Nicotinamide adenine dinucleotide phosphate + 2 H2O  (cytosol)

33. lanosterol,NADPH:oxygen oxidoreductase (14-methyl cleaving)
   Lanosterol + 3 O2 + 3 Nicotinamide adenine dinucleotide phosphate - reduced + 2 H+ ⇌ 4,4-Dimethyl-5alpha-cholesta-8,14,24-trien-3beta-ol + Formate + 3 Nicotinamide adenine dinucleotide phosphate + 4 H2O  (cytosol)
   Genes: Cre02.g092350.t1.2

34. 4,4-dimethyl-5alpha-cholesta-8,24-dien-3beta-ol:NADP+ D14-oxidoreductase
   4,4-Dimethyl-5alpha-cholesta-8,14,24-trien-3beta-ol + Nicotinamide adenine dinucleotide phosphate - reduced + H+ ⇌ 4,4-dimethyl-5alpha-cholesta-8,24-dien-3beta-ol + Nicotinamide adenine dinucleotide phosphate  (cytosol)
   Genes: Cre02.g076800.t1.2

35. 4,4-dimethyl-5alpha-cholesta-8,24-dien-3beta-ol monooxygenase
   4,4-dimethyl-5alpha-cholesta-8,24-dien-3beta-ol + 3 Nicotinamide adenine dinucleotide phosphate - reduced + 2 H+ + 3 O2 ⇌ 4alpha-Methylzymosterol-4-carboxylate + 3 Nicotinamide adenine dinucleotide phosphate + 4 H2O  (cytosol)
   Genes: Cre02.g103500.t1.2

36. 4alpha-methylzymosterol-4-carboxylate 3-dehydrogenase (decarboxylating)
   4alpha-Methylzymosterol-4-carboxylate + Nicotinamide adenine dinucleotide phosphate → 3-Keto-4-methylzymosterol + Nicotinamide adenine dinucleotide phosphate - reduced + CO2  (cytosol)
   Genes: Cre12.g518650.t1.2 or Cre10.g442200.t1.2

37. 4alpha-methylzymosterol reductase
   3-Keto-4-methylzymosterol + Nicotinamide adenine dinucleotide phosphate + 2 H2O ⇌ 4alpha-Methylzymosterol + Nicotinamide adenine dinucleotide phosphate - reduced + H+ + O2  (cytosol)

38. delta8,24-cholestadien-3beta-ol delta7-delta8-isomerase, EC 5.3.3.5
   Zymosterol → 5alpha-Cholesta-7,24-dien-3beta-ol  (cytosol)
   Genes: Cre12.g557900.t1.2 or Cre12.g557950.t1.2

39. 7-dehydrodesmosterol desaturase
   5alpha-Cholesta-7,24-dien-3beta-ol + Flavin adenine dinucleotide oxidized ⇌ 7-Dehydrodesmosterol + Flavin adenine dinucleotide reduced  (cytosol)

40. desmosterol desaturase
   7-Dehydrodesmosterol + Flavin adenine dinucleotide reduced ⇌ Desmosterol + Flavin adenine dinucleotide oxidized  (cytosol)

41. desmosterol reductase, EC 1.3.1.72
   Desmosterol + H+ + Nicotinamide adenine dinucleotide phosphate - reduced → Cholesterol + Nicotinamide adenine dinucleotide phosphate  (cytosol)

42. 7-dehydroesmosterol reductase, EC 1.3.1.72
   7-Dehydrodesmosterol + Nicotinamide adenine dinucleotide phosphate - reduced + H+ → Cholesta-5,7-dien-3beta-ol + Nicotinamide adenine dinucleotide phosphate  (cytosol)

43. vitamin D3 synthesis (non-enzymatic, UV-light requiring)
   Cholesta-5,7-dien-3beta-ol + photon (281 to 306 nm, UVB) → Vitamin D3  (cytosol)

44. calcidiol synthase
   Vitamin D3 + Reduced ferredoxin + O2 ⇌ 25-Hydroxyvitamin D3 + Oxidized ferredoxin + H2O  (cytosol)
   Genes: Cre01.g006100.t1.2 or Cre12.g487900.t1.2 or Cre06.g291650.t1.2

45. calcidiol 1-monooxygenase, EC 1.14.13.13
   25-Hydroxyvitamin D3 + O2 + Nicotinamide adenine dinucleotide phosphate - reduced + H+ ⇌ Calcitriol + Nicotinamide adenine dinucleotide phosphate + H2O  (cytosol)
   Genes: Cre16.g659200.t1.1

46. 5alpha-cholesta-7,24-dien-3beta-ol D24-reductase, EC 1.3.1.72
   5alpha-Cholesta-7,24-dien-3beta-ol + Nicotinamide adenine dinucleotide phosphate - reduced + H+ → Lathosterol + Nicotinamide adenine dinucleotide phosphate  (cytosol)

47. lathosterol, NADPH:oxygen 5-oxidoreductase, EC 1.14.21.6
   Lathosterol + Nicotinamide adenine dinucleotide phosphate - reduced + H+ + O2 → Cholesta-5,7-dien-3beta-ol + Nicotinamide adenine dinucleotide phosphate + 2 H2O  (cytosol)
   Genes: Cre16.g663950.t1.2

48. zymosterol reductase, EC 1.3.1.72
   Zymosterol + Nicotinamide adenine dinucleotide phosphate - reduced + H+ → Zymostenol + Nicotinamide adenine dinucleotide phosphate  (cytosol)

49. 5alpha-cholest-7-en-3beta-ol delta7-delta8-isomerase, EC 5.3.3.5
   Zymostenol → Lathosterol  (cytosol)
   Genes: Cre12.g557900.t1.2 or Cre12.g557950.t1.2

50. 4alpha-methyl-5alpha-ergosta-8,14,24(28)-trien-3beta-ol reductase, EC 1.3.1.70
   4alpha-Methyl-5alpha-ergosta-8,14,24(28)-trien-3beta-ol + Nicotinamide adenine dinucleotide phosphate - reduced + H+ ⇌ 4alpha-Methylfecosterol + Nicotinamide adenine dinucleotide phosphate  (cytosol)
   Genes: Cre02.g076800.t1.2

51. lanosterol synthase
   (S)-Squalene-2,3-epoxide ⇌ Lanosterol  (cytosol)

52. Homogentisate solanesyltransferase
   Solanesyl pyrophosphate + Homogentisate + H+ → 2-Methyl-6-solanyl-1,4-benzoquinol + Diphosphate + CO2  (chloroplast)
   Genes: Cre06.g283750.t1.2 or Cre09.g414000.t1.2

53. S-adenosyl-L-methionine:2-methyl-6-solanyl-1,4-benzoquinol C3-methyltransferase
   2-Methyl-6-solanyl-1,4-benzoquinol + S-Adenosyl-L-methionine → Plastoquinol A + S-Adenosyl-L-homocysteine + H+  (chloroplast)
   Genes: Cre14.g625450.t1.2 or Cre14.g625450.t2.1

Genes: Cre02.g103500.t1.2, Cre02.g076800.t1.2, Cre16.g659200.t1.1, Cre01.g006100.t1.2, Cre12.g487900.t1.2, Cre06.g291650.t1.2, Cre01.g011100.t1.2, Cre01.g011100.t2.1, Cre16.g679669.t1.1, Cre12.g503650.t1.2, Cre16.g657300.t1.2, Cre12.g546050.t1.2, Cre01.g050950.t1.2, Cre12.g490350.t1.1, Cre02.g092350.t1.2, Cre12.g503550.t1.2, Cre14.g625450.t1.2, Cre14.g625450.t2.1, Cre17.g734644.t1.1, Cre12.g518650.t1.2, Cre10.g442200.t1.2, Cre12.g557900.t1.2, Cre12.g557950.t1.2, Cre02.g145050.t1.2, Cre07.g356350.t1.1, Cre03.g207700.t1.1, Cre12.g484200.t1.2, Cre12.g511700.t1.2, Cre06.g283750.t1.2, Cre09.g414000.t1.2, Cre08.g381800.t1.1, Cre11.g467544.t1.1, Cre08.g372950.t1.2, Cre16.g663950.t1.2, Cre03.g175250.t1.2, Cre03.g175250.t2.1, Cre01.g013801.t1.2, Cre09.g393400.t1.2